iANig1029 (ZenglerLab/AspergillusGEM): Extracellular Exchange
Organism: an organism or community that the file does not name
213 reactions.

Boundary reactions, _e, leaves the system: 1 3 beta D Glucan; 2 Hydroxybutyrate; 2 methylbutyl acetate; 2 methylbutyraldehyde; 2 methyl 1 butanol; 2 methylpropanal; 2 phenylethanol; 3-Carboxy-3-hydroxy-4-methylpentanoate; 3 Methylbutanal; (S)-3-Methyl-2-oxopentanoate; 4-Aminobutanoate; 4-Aminobenzoate; 5-Amino-4-oxopentanoate; 8-Amino-7-oxononanoate; N N bisformyl dityrosine; L Arabinitol; Acetaldehyde; Acetic ester; Adenine; 2-Oxoglutarate; L-Alanine; Allantoin; Allantoate; S-Adenosyl-L-methionine; D Arabinose; L-Arginine; L-Asparagine; L-Aspartate; R R 2 3 Butanediol; Biotin; Choline; Citrate; CO2; L-Carnitine; L-Cysteine; Deoxyadenosine; 7,8-Diaminononanoate; Decanoate (n-C10:0); Deoxycytidine; Dodecanoate (n-C12:0); Deoxyguanosine; Deoxyinosine; DTTP; Deoxyuridine; Episterol; Episterol ester yeast specific; Ergosterol; Ergosterol ester yeast specific; Ethanolamine; Ethanol; Fecosterol; Fecosterol ester yeast specific; FMN; D-Fructose; Fumarate; Sn-Glycero-3-phosphocholine; Sn-Glycero-3-phospho-1-inositol; D-Galacturonate; D-Glucosamine 6-phosphate; Glycolaldehyde; D-Glucose; L-Glutamine; L-Glutamate; Glyoxylate; Glycine; Glycerol; Oxidized glutathione; Reduced glutathione; Hexadecanoate (n-C16:0); Hexadecenoate (n-C16:1); Hexacosanoate n C260; L-Histidine; Hypoxanthine; Isoamyl acetate; Isoamyl alcohol; Isobutyl acetate; Isobutyl alcohol; Indole 3 acetaldehyde; L-Isoleucine; Indole 3 ethanol; Myo-Inositol; Inosine; D-Lactate; Lanosterol; Lanosterol ester yeast specific; L-Leucine; L-Lysine; L-Malate; Maltose; Melibiose; L-Methionine; S-Methyl-L-methionine; Nicotinate; Nicotinamide adenine dinucleotide phosphate; NMN; Oxaloacetate; Octadecanoate (n-C18:0); Octadecenoate (n-C18:1); Octadecadienoate n C182; Ornithine; Phenylacetaldehyde; Adenosine 3',5'-bisphosphate; Phosphatidylcholine yeast specific; Pectin; Peptide; L-Phenylalanine; Phenethyl acetate; (R)-Pantothenate; Phosphatidyl 1D myo inositol yeast specific; Putrescine; Pyruvate; D-Ribose; Riboflavin; D-Sorbitol; L Sorbitol; Sulfite; Spermidine; Spermine; L Sorbose; Succinate; Sucrose; Taurine; Thiamin; Thiamin monophosphate; Thiamine diphosphate; L-Threonine; Thymine; Thymidine; Trehalose; L-Tryptophan; Tetradecanoate (n-C14:0); L-Tyrosine; Uracil; Urea; Uridine; L-Valine; Xanthine; Xanthosine; D-Xylose; Xylitol; Zymosterol; Zymosterol ester yeast specific; Methanol; Urate; Formate; Acetate; D-Glucose 6-phosphate; Glycerol 3-phosphate; Glycerol 3-phosphate; Glycerol 3-phosphate.

Boundary reactions, _e, both ways: Fe2+; H2O; H+; Potassium; Sodium; Ammonium; O2; Phosphate; Sulfate.

Boundary reactions, _e, closed by default: D-Alanine; L-Fucose; D-Gluconate; D-Mannitol; L-Rhamnose; 2-Oxobutanoate; Lactose; D-Glucose 1-phosphate; D-Fructose 6-phosphate; Ribitol; Maltotriose; Cellobiose; Glycolate; N-Acetyl-D-mannosamine; D-Malate; Glycogen; N-Acetyl-D-galactosamine; D-Arabitol; Deoxyribose; Alpha Methyl D glucoside; Beta Methylglucoside; Palatinose; Raffinose; Stachyose; D-Tagatose; Oxalate; L-tartrate; L Ornithine; L-Homoserine; Nitrite; Nitrate.

Boundary reactions, _c, closed by default: N-Acetyl-L-glutamate.

Boundary reactions, _x, leaves the system: D-Glucuronate; Tyramine; D-aspartate; D-aspartate; D-aspartate; Methylamine; Quinate; Alloxan; Formamide; Ala L asp L; Ala Gln; Ala L glu L; Ala His; Ala Leu; Ala L Thr L.

Boundary reactions, _x, both ways: Gly asn L; Gly Gln; Gly glu L; Gly Met; Met L ala L.

Boundary reactions, _x, closed by default: D-Serine; D-Galactonate.